One subsystem of AGORA2 Streptococcus parasanguinis SK236, a genome-scale metabolic model of Streptococcus parasanguinis SK236, version 2.01: 23 reactions and 17 genes.

- Aldophosphamide + H+ + NADH ⇌ Alcophosphamide + NAD+ in the cytosol. alcophosphamide:NAD+ oxidoreductase, encoded by HMPREF9962_RS06345 or HMPREF9962_RS04920 or HMPREF9962_RS09385.
- H2O + NAD+ + o-Formylbenzoic acid ⇌ 2 H+ + NADH + Phthalate in the cytosol. 2-carboxybenzaldehyde dehydrogenase, encoded by WP_003001372.1 or HMPREF9962_RS01820.
- cis-3-Chloro-2-propene-1-ol + NAD+ ⇌ cis-3-Chloroallyl aldehyde + H+ + NADH in the cytosol. cis-3-Chloro-2-propene-1-ol:NAD+ oxidoreductase, encoded by HMPREF9962_RS04920 or HMPREF9962_RS06345 or HMPREF9962_RS09385.
- Cyclopropylmelamine + H2O + H+ ⇌ N-Cyclopropylammeline + Ammonium in the cytosol. Cyromazine hydrolase, encoded by HMPREF9962_RS02970.
- N-Cyclopropylammeline + H2O + H+ ⇌ N-Cyclopropylammelide + Ammonium in the cytosol. N-Cyclopropylammeline Hydrolase, encoded by HMPREF9962_RS02970.
- N-Cyclopropylammelide + H2O + H+ ⇌ Cyanuric acid + Cyclopropylamine in the cytosol. N-Cyclopropylammelide Hydrolase, encoded by HMPREF9962_RS02970.
- Dichloromethane + H2O ⇌ 2 Hydrochloric Acid + formaldehyde in the cytosol. Dichloromethane chloride-lyase (chloride-hydrolysing), encoded by WP_037606563.1 or HMPREF9962_RS02335.
- formaldehyde + Mycothiol + NAD+ ⇌ H+ + NADH + S-Formylmycothiol in the cytosol. formaldehyde:NAD+ oxidoreductase (mycothiol-formylating), encoded by HMPREF9962_RS01820 or WP_003001372.1.
- 5-Deoxy-5-fluorocytidine + H2O + H+ ⇌ 5-Deoxy-5-fluorouridine + Ammonium in the cytosol. 5-deoxy-5-fluorocytidine aminohydrolase, encoded by HMPREF9962_RS04045.
- 5-Fluorouracil + H+ + 5-Phospho-alpha-D-ribose 1-diphosphate ⇌ 5-Fluorouridine monophosphate + Diphosphate in the cytosol. 5-fluorouridine monophosphate:diphosphate phospho-alpha-D-ribosyl-transferase, encoded by HMPREF9962_RS09515 or WP_003014035.1 or WP_003012565.1.
- Chloral Hydrate + H+ + NADH → Trichloroethanol + H2O + NAD+ in the cytosol. Trichloroethanol:NAD+ Oxidoreductase (EC 1.1.1.1), encoded by HMPREF9962_RS04920 or HMPREF9962_RS09385 or HMPREF9962_RS06345. KEGG R07105.
- 2-Hydroxy-4-hydroxymethyl-benzaldehyde + H2O + NAD+ ⇌ 4-Hydroxymethylsalicylate + 2 H+ + NADH in the cytosol. 4-Hydroxymethylsalicylaldehyde: NAD+ Oxidoreductase, encoded by HMPREF9962_RS01820 or WP_003001372.1.
- 1-Hydroxy-2-naphthaldehyde + H2O + NAD+ ⇌ 1-Hydroxy-2-naphthoate + 2 H+ + NADH in the cytosol. 1-Hydroxy-2-naphthaldehyde: NAD+ Oxidoreductase, encoded by WP_003001372.1 or HMPREF9962_RS01820.
- 4-Hydroxy-5-phenyltetrahydro-1,3-oxazin-2-one + NAD+ ⇌ 5-Phenyl-1,3-oxazinane-2,4-dione + H+ + NADH in the cytosol. 4-hydroxy-5-phenyltetrahydro-1,3-oxazin-2-one:NAD+ oxidoreductase, encoded by HMPREF9962_RS04920 or HMPREF9962_RS06345 or HMPREF9962_RS09385.
- ATP + Deoxy-5-methylcytidylate ⇌ 5-Methyldeoxycytidine diphosphate + ADP in the cytosol. ATP:5-methyldeoxycytidine-5-phosphate phosphotransferase, encoded by WP_003005706.1.
- H2O + 2-Hydroxy-3-methylbenzaldehyde + NAD+ ⇌ 3-Methylsalicylate + 2 H+ + NADH in the cytosol. 3-Methylsalicylaldehyde: NAD+ Oxidoreductase, encoded by HMPREF9962_RS01820 or WP_003001372.1.
- 1-Naphthaldehyde + H2O + NAD+ ⇌ alpha-Naphthoic acid + 2 H+ + NADH in the cytosol. 1-Naphthaldehyde: NAD+ Oxidoreductase, encoded by HMPREF9962_RS01820 or WP_003001372.1.
- 2-Naphthaldehyde + H2O + NAD+ ⇌ beta-Naphthoic acid + 2 H+ + NADH in the cytosol. 2-Naphthaldehyde: NAD+ Oxidoreductase, encoded by WP_003001372.1 or HMPREF9962_RS01820.
- 2-Phenyl-1,3-propanediol monocarbamate + NAD+ ⇌ 3-Carbamoyl-2-phenylpropionaldehyde + H+ + NADH in the cytosol. 2-phenyl-1,3-propanediol monocarbamate:NAD+ oxidoreductase, encoded by HMPREF9962_RS06345 or HMPREF9962_RS04920 or HMPREF9962_RS09385.
- H2O + Triacetate lactone ⇌ Triacetate in the cytosol. Triacetolactone lactonohydrolase, encoded by HMPREF9962_RS02030.
- NAD+ + trans-3-Chloro-2-propene-1-ol ⇌ H+ + NADH + trans-3-Chloroallyl aldehyde in the cytosol. trans-3-Chloro-2-propene-1-ol:NAD+ oxidoreductase, encoded by HMPREF9962_RS04920 or HMPREF9962_RS09385 or HMPREF9962_RS06345.
- 6-Thioinosine 5-monophosphate + H2O + NAD+ ⇌ 6-Thioxanthine 5-monophosphate + H+ + NADH in the cytosol. 6-thioinosine 5-monophosphate:NAD+ oxidoreductase, encoded by WP_003002185.1.
- ATP + Viomycin ⇌ ADP + H+ + O-Phosphoviomycin in the cytosol. ATP:viomycin O-phosphotransferase, encoded by WP_037606591.1 or HMPREF9962_RS07400.

Genes: HMPREF9962_RS06345, HMPREF9962_RS04920, HMPREF9962_RS09385, WP_003001372.1, HMPREF9962_RS01820, HMPREF9962_RS02970, WP_037606563.1, HMPREF9962_RS02335, HMPREF9962_RS04045, HMPREF9962_RS09515, WP_003014035.1, WP_003012565.1, WP_003005706.1, HMPREF9962_RS02030, WP_003002185.1, WP_037606591.1, HMPREF9962_RS07400

Subsystem: Xenobiotics metabolism